One subsystem of EMBL GEMs Clostridium symbiosum WAL 14163, a genome-scale metabolic model of Clostridium symbiosum WAL 14163: 5 reactions and 10 genes.
The model file names no subsystems; reactions are grouped by the subsystem or pathway that their identifiers have in BiGG, VMH, KEGG or MetaCyc, so a group may be only a fragment of its pathway.

1. Allantoate amidinohydrolase  reversible, EC 3.5.3.4
   Allantoate + H2O ⇌ (-)-Ureidoglycolate + Urea  (cytosol)
   Genes: WP_003497346.1

2. Histidase r, EC 4.3.1.3
   L-Histidine → Ammonium + Urocanate  (cytosol)
   Genes: hutH or WP_003498370.1 or QMP28_RS10885

3. Urocanase, EC 4.2.1.49
   H2O + Urocanate → 4-Imidazolone-5-propanoate  (cytosol)
   Genes: WP_003497610.1 or QMP28_RS23055

4. Imidazolonepropionase, EC 3.5.2.7
   H2O + 4-Imidazolone-5-propanoate → H+ + N-Formimidoyl-L-glutamate  (cytosol)
   Genes: WP_003497611.1 or WP_003507731.1

5. Phosphoribosylpyrophosphate synthetase, EC 2.7.6.1
   ATP + Alpha-D-Ribose 5-phosphate ⇌ AMP + H+ + 5-Phospho-alpha-D-ribose 1-diphosphate  (cytosol)
   Genes: QMP28_RS12480 or QMP28_RS00850

Genes: WP_003497346.1, hutH, WP_003498370.1, QMP28_RS10885, WP_003497611.1, WP_003507731.1, QMP28_RS12480, QMP28_RS00850, WP_003497610.1, QMP28_RS23055

Subsystem: Histidine metabolism